One subsystem of Path2Models BMID000000142278, a genome-scale metabolic model of Amphibacillus xylanus (strain ATCC 51415 / DSM 6626 / JCM 7361 / LMG 17667 / NBRC 15112 / Ep01): 19 reactions and 15 genes.
The model assigns no subsystems; reactions are grouped by the KEGG pathway of their KEGG reaction, so a group may be only a fragment of its pathway. Arrows are two-way because the pipeline did not curate directions.

- H(+) + 2 pyruvate ⇌ CO(2) + 2-acetyllactate in the intracellular. pyruvate:pyruvate acetaldehydetransferase (decarboxylating) (EC 2.2.1.6, 4.1.3.18), encoded by AXY_16450 or AXY_16460. KEGG R00006, R00226.
- H(+) + 2-acetyllactate + NADPH ⇌ NADP(+) + 2,3-dihydroxy-3-methylbutanoate in the intracellular. 2,3-Dihydroxy-3-methylbutanoate:NADP+ oxidoreductase (isomerizing) (EC 1.1.1.86), encoded by AXY_16470. KEGG R03051, R04439.
- 2,3-dihydroxy-3-methylbutanoate ⇌ H2O + 3-methyl-2-oxobutanoate in the intracellular. 2,3-Dihydroxy-3-methylbutanoate hydro-lyase (EC 4.2.1.9), encoded by AXY_17500 or AXY_23140. KEGG R01209, R04441.
- 3-methyl-2-oxobutanoate + L-glutamate ⇌ L-valine zwitterion + 2-oxoglutarate in the intracellular. L-Valine:2-oxoglutarate aminotransferase (EC 2.6.1.42, 2.6.1.6), encoded by AXY_13380. KEGG R01214.
- (6R)-5,10-methylenetetrahydrofolate + H2O + 3-methyl-2-oxobutanoate ⇌ (6S)-5,6,7,8-tetrahydrofolate + 2-dehydropantoate in the intracellular. 5,10-Methylenetetrahydrofolate:3-methyl-2-oxobutanoate hydroxymethyltransferase (EC 2.1.2.11), encoded by AXY_12600. KEGG R01226.
- H(+) + NADPH + 2-dehydropantoate ⇌ NADP(+) + (R)-pantoate in the intracellular. (R)-Pantoate:NADP+ 2-oxidoreductase (EC 1.1.1.169), encoded by AXY_13110. KEGG R02472.
- H(+) + diphosphate(3-) + AMP + (R)-pantothenate ⇌ beta-alanine zwitterion + ATP + (R)-pantoate in the intracellular. (R)-Pantoate:beta-alanine ligase (AMP-forming) (EC 6.3.2.1), encoded by AXY_12610. KEGG R02473.
- H(+) + L-aspartate(1-) ⇌ CO(2) + beta-alanine zwitterion in the intracellular. L-aspartate 1-carboxy-lyase (beta-alanine-forming) (EC 4.1.1.11, 4.1.1.15), encoded by AXY_12620. KEGG R00489.
- H2O + (R)-pantothenate ⇌ beta-alanine zwitterion + (R)-pantoate in the intracellular. Pantothenate amidohydrolase (EC 3.5.1.22), encoded by AXY_12610. KEGG R02474.
- H(+) + N-[(R)-4-phosphonatopantothenoyl]-L-cysteinate ⇌ CO(2) + D-pantetheine 4'-phosphate in the intracellular. N-[(R)-4'-Phosphopantothenoyl]-L-cysteine carboxy-lyase (EC 4.1.1.36), encoded by AXY_15480. KEGG R03269.
- H(+) + D-pantetheine 4'-phosphate + ADP ⇌ pantetheine + ATP in the intracellular. ATP:pantothenate 4'-phosphotransferase (EC 2.7.1.33, 2.7.1.34), encoded by AXY_00830. KEGG R02971.
- H(+) + ATP + D-pantetheine 4'-phosphate ⇌ diphosphate(3-) + 3'-dephospho-CoA(2-) in the intracellular. ATP:pantetheine-4'-phosphate adenylyltransferase (EC 2.7.7.3), encoded by AXY_16040. KEGG R03035.
- H(+) + CoA + ADP ⇌ ATP + 3'-dephospho-CoA(2-) in the intracellular. ATP:dephospho-CoA 3'-phosphotransferase (EC 2.7.1.24), encoded by AXY_09420. KEGG R00130.
- H2O + 3'-dephospho-CoA(2-) ⇌ 2 H(+) + AMP + D-pantetheine 4'-phosphate in the intracellular. Dephospho-CoA nucleotidohydrolase (EC 3.6.1.9), encoded by AXY_16040. KEGG R03036.
- H(+) + diphosphate(3-) + AMP + N-[(R)-4-phosphonatopantothenoyl]-L-cysteinate ⇌ ATP + (R)-4'-phosphopantothenate + L-cysteine zwitterion in the intracellular. (R)-4'-Phosphopantothenate:L-cysteine ligase (EC 6.3.2.5), encoded by AXY_15480. KEGG R04230.
- (R)-4'-phosphopantothenate + L-cysteine zwitterion + CTP(3-) ⇌ H(+) + diphosphate(3-) + CMP + N-[(R)-4-phosphonatopantothenoyl]-L-cysteinate in the intracellular. (R)-4'-Phosphopantothenate:L-cysteine ligase (EC 6.3.2.5), encoded by AXY_15480. KEGG R04231.
- H(+) + N-[(R)-4-phosphonatopantothenoyl]-L-cysteinate + ADP ⇌ ATP + N-[(R)-pantothenoyl]-L-cysteinate in the intracellular. ATP:pantothenate 4'-phosphotransferase (EC 2.7.1.33), encoded by AXY_00830. KEGG R04391.
- H(+) + (R)-4'-phosphopantothenate + ADP ⇌ ATP + (R)-pantothenate in the intracellular. ATP:pantothenate 4'-phosphotransferase (EC 2.7.1.33), encoded by AXY_00830. KEGG R03018.
- CoA + apo-[acyl-carrier protein] ⇌ adenosine 3',5'-bisphosphate + holo-[acyl-carrier protein] in the intracellular. CoA:apo-[acyl-carrier-protein] pantetheinephosphotransferase (EC 2.7.8.-, 2.7.8.7), encoded by AXY_03420. KEGG R01625.

Genes: AXY_13380, AXY_17500, AXY_23140, AXY_16450, AXY_16460, AXY_12610, AXY_12620, AXY_09420, AXY_03420, AXY_00830, AXY_15480, AXY_13110, AXY_12600, AXY_16470, AXY_16040

Subsystem: Pantothenate and CoA biosynthesis